ec042 (PaulineGHG/aucomana): reductive TCA cycle I
Organism: an organism or community that the file does not name
10 reactions and 22 genes.

1. aconitate hydratase 1 (citrate hydro-lyase 1) (ACONITATEDEHYDR-RXN)
   citrate ⇌ cis-aconitate + H2O  (cytosol)
   Genes: (EC042_0117) or (EC042_1401) or (EC042_0790)

2. cis-aconitate hydratase (ACONITATEHYDR-RXN)
   cis-aconitate + H2O ⇌ D-threo-isocitrate  (cytosol)
   Genes: (EC042_0117) or (EC042_1401) or (EC042_0790)

3. isocitrate dehydrogenase [NADP] (ISOCITDEH-RXN)
   NADP+ + D-threo-isocitrate ⇌ 2-oxoglutarate + NADPH + CO2  (cytosol)
   Genes: EC042_1207

4. fumarate hydratase class I, aerobic (FUMHYDR-RXN)
   (S)-malate ⇌ H2O + fumarate  (cytosol)
   Genes: (EC042_1780) or (EC042_1779) or (EC042_4487) or (EC042_0749)

5. fumarate reductase (R601-RXN)
   a menaquinol + fumarate ⇌ a menaquinone + succinate  (cytosol)
   Genes: (EC042_4630) or (EC042_4627) or (EC042_4628) or (EC042_4629)

6. succinyl-CoA synthetase beta chain (SUCCCOASYN-RXN)
   succinate + CoA + ATP ⇌ succinyl-CoA + ADP + phosphate  (cytosol)
   Genes: (EC042_0745) or (EC042_0746)

7. NAD-dependent malic enzyme (MALATE-DEH-RXN)
   (S)-malate + NAD+ ⇌ oxaloacetate + NADH + H+  (cytosol)
   Genes: (EC042_3521) or (EC042_1612) or (EC042_0891) or (EC042_2451) or (EC042_3881)

8. phosphoenolpyruvate synthase (pyruvate, water dikinase (PEP synthase) (PEPSYNTH-RXN)
   H2O + ATP + pyruvate ⇌ 2 H+ + phosphate + phosphoenolpyruvate + AMP  (cytosol)
   Genes: EC042_1869

9. phosphoenolpyruvate carboxylase (PEPCARBOX-RXN)
   phosphoenolpyruvate + hydrogencarbonate → phosphate + oxaloacetate  (cytosol)
   Genes: EC042_4331

10. pyruvate oxidoreductase (PYRUFLAVREDUCT-RXN)
   2 an oxidized ferredoxin [iron-sulfur] cluster + pyruvate + CoA ⇌ acetyl-CoA + CO2 + 2 a reduced ferredoxin [iron-sulfur] cluster + H+  (cytosol)
   Genes: EC042_1068